Transport in an organism or community that the file does not name
Subsystem of iAK888 (pwendering/respiration_modelling), a genome-scale metabolic model of an organism or community that the file does not name. It holds 177 reactions and 114 genes.

- 5'-deoxyadenosine [cytoplasm] => 5'-deoxyadenosine [extracellular]. Sink needed to allow dad5 to leave system, no gene assigned.
- S-Adenosyl-4-methylthio-2-oxobutanoate [cytoplasm] => S-Adenosyl-4-methylthio-2-oxobutanoate [extracellular]. Sink needed to allow amob to leave system, no gene assigned.
- Light [extracellular] => photonPSII [thylakoid_membrane]. Photon  transport (e), encoded by SPLC1_S082520 and SPLC1_S082530 and SPLC1_S082540 and SPLC1_S230690 and SPLC1_S230690 and SPLC1_S170060 and SPLC1_S630130 and SPLC1_S033260 and SPLC1_S033260 and SPLC1_S033270 and SPLC1_S033240 and SPLC1_S033230 and SPLC1_S082540 and SPLC1_S082540 and SPLC1_S033220 and SPLC1_S033210 and SPLC1_S411020 and SPLC1_S033250.
- Light [extracellular] => photonPSI [thylakoid_membrane]. Photon  transport (e), encoded by SPLC1_S082520 and SPLC1_S082530 and SPLC1_S082540 and SPLC1_S230690 and SPLC1_S230690 and SPLC1_S170060 and SPLC1_S630130 and SPLC1_S033260 and SPLC1_S033260 and SPLC1_S033270 and SPLC1_S033240 and SPLC1_S033230 and SPLC1_S082540 and SPLC1_S082540 and SPLC1_S033220 and SPLC1_S033210 and SPLC1_S411020 and SPLC1_S033250.
- exopolysaccharide [cytoplasm] => exopolysaccharide [periplasm]. Exopolysaccharide transport (p), encoded by SPLC1_S520240.
- H2O [cytoplasm] <=> H2O [thylakoid_lumen]. H2OExchange c tl, no gene assigned.
- O2 [thylakoid_lumen] => O2 [cytoplasm]. O2transport tl, no gene assigned.
- CO2 [cytoplasm] <=> CO2 [periplasm]. CO2 transport  by diffusion  (cytosol to periplasm), no gene assigned.
- CO2 [periplasm] <=> CO2 [extracellular]. CO2 transport  by diffusion  (extracellular to periplasm), no gene assigned.
- HCO3 [extracellular] => HCO3 [periplasm]. bicarbonate transport, encoded by SPLC1_S051310.
- O2 [cytoplasm] <=> O2 [periplasm]. O2 transport via diffusion (p), no gene assigned.
- H+ [cytoplasm] <=> H+ [periplasm]. Proton transport via diffusion (p), no gene assigned. Closed in the default model.
- H2O [cytoplasm] <=> H2O [periplasm]. H2O transport via diffusion (p), encoded by SPLC1_S361300.
- ATP [cytoplasm] + H2O [cytoplasm] + alpha-D-glucose [periplasm] => alpha-D-glucose [cytoplasm] + ADP [cytoplasm] + H+ [cytoplasm] + phosphate [cytoplasm]. alphaD-glucose transport via ABC system (periplasm), encoded by SPLC1_S081640 and SPLC1_S101720 and SPLC1_S361310.
- ATP [cytoplasm] + H2O [cytoplasm] + beta-D-glucose [periplasm] => ADP [cytoplasm] + H+ [cytoplasm] + beta-D-glucose [cytoplasm] + phosphate [cytoplasm]. betaD-glucose transport via ABC system (periplasm), encoded by SPLC1_S081640 and SPLC1_S101720 and SPLC1_S361310.
- ATP [cytoplasm] + H2O [cytoplasm] + D-fructose [periplasm] => ADP [cytoplasm] + H+ [cytoplasm] + phosphate [cytoplasm] + D-fructose [cytoplasm]. D-Fructose  transport via ABC system (periplasm), encoded by SPLC1_S081640 and SPLC1_S101720 and SPLC1_S361310.
- ATP [cytoplasm] + H2O [cytoplasm] + D-Lactose [periplasm] => ADP [cytoplasm] + H+ [cytoplasm] + phosphate [cytoplasm] + D-Lactose [cytoplasm]. D-Lactose  transport via ABC system (periplasm), encoded by SPLC1_S081640 and SPLC1_S101720 and SPLC1_S361310.
- ATP [cytoplasm] + H2O [cytoplasm] + D-galactose [periplasm] => ADP [cytoplasm] + H+ [cytoplasm] + phosphate [cytoplasm] + D-galactose [cytoplasm]. D-Galactose  transport via ABC system (periplasm), encoded by SPLC1_S081640 and SPLC1_S101720 and SPLC1_S361310.
- ATP [cytoplasm] + H2O [cytoplasm] + maltose [periplasm] => ADP [cytoplasm] + H+ [cytoplasm] + phosphate [cytoplasm] + maltose [cytoplasm]. Maltose  transport via ABC system (periplasm), encoded by SPLC1_S081640 and SPLC1_S101720 and SPLC1_S361310.
- ATP [cytoplasm] + H2O [cytoplasm] + sucrose [periplasm] => ADP [cytoplasm] + H+ [cytoplasm] + phosphate [cytoplasm] + sucrose [cytoplasm]. Sucrose transport via ABC system (periplasm) (EC 3.6.3.25), encoded by SPLC1_S081640 and SPLC1_S101720 and SPLC1_S361310.
- ATP [cytoplasm] + H2O [cytoplasm] + Sulfate [periplasm] => ADP [cytoplasm] + H+ [cytoplasm] + phosphate [cytoplasm] + Sulfate [cytoplasm]. Sulfate transport via ABC system (periplasm), encoded by SPLC1_S533210 and SPLC1_S533220 and SPLC1_S533230 and SPLC1_S533250.
- ATP [cytoplasm] + H2O [cytoplasm] + NO3 [periplasm] => ADP [cytoplasm] + H+ [cytoplasm] + phosphate [cytoplasm] + NO3- [cytoplasm]. Nitrate transport via ABC system (periplasm), encoded by SPLC1_S030430 or (SPLC1_S012060 and SPLC1_S012050 and SPLC1_S012040 and SPLC1_S412200 and SPLC1_S412190 and SPLC1_S412180 and SPLC1_S500750 and SPLC1_S412170).
- ATP [cytoplasm] + H2O [cytoplasm] + NO2 [periplasm] => ADP [cytoplasm] + H+ [cytoplasm] + phosphate [cytoplasm] + NO2- [cytoplasm]. Nitrite transport  via ABC system (periplasm), encoded by SPLC1_S030430.
- Sodium [periplasm] + citrate [periplasm] => citrate [cytoplasm] + Sodium [cytoplasm]. Citrate transport (p) via sodiumdicarboxylate symporter, encoded by SPLC1_S550470.
- H+ [periplasm] + acetate [periplasm] <=> H+ [cytoplasm] + acetate [cytoplasm]. Acetate transport transport via proton symport (p), no gene assigned.
- ATP [cytoplasm] + H2O [cytoplasm] + phosphate [periplasm] => ADP [cytoplasm] + H+ [cytoplasm] + 2 phosphate [cytoplasm]. Phosphate via ABC system (periplasm), encoded by SPLC1_S180070 and SPLC1_S533380 and SPLC1_S180090 and SPLC1_S180100 and SPLC1_S180110.
- Mg2+ [periplasm] => Mg2+ [cytoplasm]. magnesium (+2) transport in via diffusion by CorA transport system, encoded by SPLC1_S230550 or SPLC1_S360600.
- ATP [cytoplasm] + H2O [cytoplasm] + Mg2+ [periplasm] => ADP [cytoplasm] + H+ [cytoplasm] + phosphate [cytoplasm] + Mg2+ [cytoplasm]. magnesium (+2) transport via ABC system, encoded by (SPLC1_S208170 and SPLC1_S230550 and SPLC1_S360600) or SPLC1_S360620.
- Sodium [cytoplasm] + H+ [periplasm] => H+ [cytoplasm] + Sodium [periplasm]. sodium  transport out via proton antiport, encoded by SPLC1_S360400 or SPLC1_S102250 or SPLC1_S061220 or SPLC1_S171050 or SPLC1_S300150 or SPLC1_S540650.
- H+ [periplasm] + K [periplasm] => H+ [cytoplasm] + K+ [cytoplasm]. K+ ireversible transport, encoded by SPLC1_S033750 and SPLC1_S033740.
- ATP [cytoplasm] + H2O [cytoplasm] + Mo [periplasm] => ADP [cytoplasm] + H+ [cytoplasm] + phosphate [cytoplasm] + Mo [cytoplasm]. molybdate transport via  ABC transporter, encoded by SPLC1_S200310.
- H+ [periplasm] + NH4+ [periplasm] => H+ [cytoplasm] + NH4+ [cytoplasm]. Ammonia ireversible transport, encoded by SPLC1_S040810 and SPLC1_S207980 and SPLC1_S207990.
- H+ [periplasm] + Fe2+ [periplasm] => H+ [cytoplasm] + Fe2+ [cytoplasm]. iron (II) transport via ferroxidase, encoded by SPLC1_S061360.
- ATP [cytoplasm] + H2O [cytoplasm] + Fe3+ [periplasm] => ADP [cytoplasm] + H+ [cytoplasm] + phosphate [cytoplasm] + Fe3+ [cytoplasm]. Fe3+ transport (p), encoded by (SPLC1_S201210 and SPLC1_S532480 and SPLC1_S220230) or (SPLC1_S532470 and SPLC1_S532480 and SPLC1_S220230).
- H2 [cytoplasm] => H2 [periplasm]. H2 transport (p), no gene assigned.
- H2 [periplasm] <=> H2 [extracellular]. H2 transport (e), encoded by SPLC1_S202290 or SPLC1_S033350.
- ATP [cytoplasm] + H2O [cytoplasm] + nickel [periplasm] => ADP [cytoplasm] + H+ [cytoplasm] + phosphate [cytoplasm] + nickel [cytoplasm]. Ni2+ transport (p), encoded by SPLC1_S061390 and SPLC1_S061400 and SPLC1_S230830.
- ATP [cytoplasm] + H2O [cytoplasm] + Cd2+ [cytoplasm] => ADP [cytoplasm] + H+ [cytoplasm] + phosphate [cytoplasm] + Cd2+ [periplasm]. Cadmium transport (p), encoded by SPLC1_S500220 or SPLC1_S083010.
- Cd2+ [periplasm] <=> Cd2+ [extracellular]. Cadmium transport via diffusion, encoded by SPLC1_S202290 or SPLC1_S033350.
- H+ [periplasm] + uracil [periplasm] <=> H+ [cytoplasm] + uracil [cytoplasm]. Uracil transport via proton symport, reversible, encoded by SPLC1_S541220. Closed in the default model.
- H+ [periplasm] + alpha-ketoglutarate [periplasm] <=> H+ [cytoplasm] + alpha-ketoglutarate [cytoplasm]. alpha-ketoglutarate transport (p), encoded by SPLC1_S550470. Closed in the default model.
- H+ [periplasm] + succinate [periplasm] <=> H+ [cytoplasm] + succinate [cytoplasm]. Succinate transport (p), encoded by SPLC1_S550470. Closed in the default model.
- H+ [cytoplasm] + malate [cytoplasm] <=> H+ [periplasm] + malate [periplasm]. Malate transport (p), encoded by SPLC1_S550470. Closed in the default model.
- malate [periplasm] <=> malate [extracellular]. Malate transport (e), no gene assigned.
- H+ [cytoplasm] + fumarate [cytoplasm] <=> H+ [periplasm] + fumarate [periplasm]. Fumarate transport (p), encoded by SPLC1_S550470. Closed in the default model.
- fumarate [periplasm] <=> fumarate [extracellular]. Fumarate transport (e), no gene assigned.
- H+ [cytoplasm] + pyruvate [cytoplasm] => H+ [periplasm] + pyruvate [periplasm]. Pyruvate transport (p), no gene assigned.
- pyruvate [periplasm] <=> pyruvate [extracellular]. Pyruvate transport (e), no gene assigned.
- ethanol [cytoplasm] => ethanol [periplasm]. Ethanol transport (p), no gene assigned.
- ethanol [periplasm] <=> ethanol [extracellular]. Ethanol transport (e), no gene assigned.
- ATP [cytoplasm] + H2O [cytoplasm] + L-isoleucine [periplasm] => ADP [cytoplasm] + H+ [cytoplasm] + phosphate [cytoplasm] + L-isoleucine [cytoplasm]. L-Isoleucine transport via ABC-type branched-chain amino acid transport systems, encoded by SPLC1_S060770.
- ATP [cytoplasm] + H2O [cytoplasm] + L-leucine [periplasm] => ADP [cytoplasm] + H+ [cytoplasm] + phosphate [cytoplasm] + L-leucine [cytoplasm]. L-Leucine transport via ABC-type branched-chain amino acid transport systems, encoded by SPLC1_S060770.
- ATP [cytoplasm] + H2O [cytoplasm] + L-valine [periplasm] => ADP [cytoplasm] + H+ [cytoplasm] + phosphate [cytoplasm] + L-valine [cytoplasm]. L-Valine transport via ABC-type branched-chain amino acid transport systems, encoded by SPLC1_S060770.
- ATP [cytoplasm] + H2O [cytoplasm] + L-glutamine [periplasm] => ADP [cytoplasm] + H+ [cytoplasm] + phosphate [cytoplasm] + L-glutamine [cytoplasm]. L-Glutamine transport via polar amino acid ABC transporter, encoded by SPLC1_S411670 and SPLC1_S411680 and SPLC1_S541010.
- ATP [cytoplasm] + H2O [cytoplasm] + L-asparagine [periplasm] => ADP [cytoplasm] + H+ [cytoplasm] + phosphate [cytoplasm] + L-asparagine [cytoplasm]. L-Asparagine transport via polar amino acid ABC transporter, encoded by SPLC1_S411670 and SPLC1_S411680 and SPLC1_S541010.
- ATP [cytoplasm] + H2O [cytoplasm] + L-histidine [periplasm] => ADP [cytoplasm] + H+ [cytoplasm] + phosphate [cytoplasm] + L-histidine [cytoplasm]. L-Histidine transport via polar amino acid ABC transporter, encoded by SPLC1_S411670 and SPLC1_S411680 and SPLC1_S541010.
- ATP [cytoplasm] + H2O [cytoplasm] + L-serine [periplasm] => ADP [cytoplasm] + H+ [cytoplasm] + phosphate [cytoplasm] + L-serine [cytoplasm]. L-Serine transport via polar amino acid ABC transporter, encoded by SPLC1_S411670 and SPLC1_S411680 and SPLC1_S541010.
- ATP [cytoplasm] + H2O [cytoplasm] + L-threonine [periplasm] => ADP [cytoplasm] + H+ [cytoplasm] + phosphate [cytoplasm] + L-threonine [cytoplasm]. L-Threonine transport via polar amino acid ABC transporter, encoded by SPLC1_S411670 and SPLC1_S411680 and SPLC1_S541010.
- ATP [cytoplasm] + H2O [cytoplasm] + L-tyrosine [periplasm] => ADP [cytoplasm] + H+ [cytoplasm] + phosphate [cytoplasm] + L-tyrosine [cytoplasm]. L-Tyrosine transport via polar amino acid ABC transporter, encoded by SPLC1_S411670 and SPLC1_S411680 and SPLC1_S541010.
- ATP [cytoplasm] + H2O [cytoplasm] + L-cysteine [periplasm] => ADP [cytoplasm] + H+ [cytoplasm] + phosphate [cytoplasm] + L-cysteine [cytoplasm]. L-Cysteine transport via polar amino acid ABC transporter, encoded by SPLC1_S411670 and SPLC1_S411680 and SPLC1_S541010.
- ATP [cytoplasm] + H2O [cytoplasm] + L-methionine [periplasm] => ADP [cytoplasm] + H+ [cytoplasm] + phosphate [cytoplasm] + L-methionine [cytoplasm]. L-Methionine transport via polar amino acid ABC transporter, encoded by SPLC1_S411670 and SPLC1_S411680 and SPLC1_S541010.
- Methanol [cytoplasm] => Methanol [extracellular]. Sink Methanol, no gene assigned.
- ATP [cytoplasm] + H2O [cytoplasm] + L-tryptophan [periplasm] => ADP [cytoplasm] + H+ [cytoplasm] + phosphate [cytoplasm] + L-tryptophan [cytoplasm]. L-Tryptophan transport via polar amino acid ABC transporter, encoded by SPLC1_S411670 and SPLC1_S411680 and SPLC1_S541010.
- ATP [cytoplasm] + H2O [cytoplasm] + L-aspartate [periplasm] => ADP [cytoplasm] + H+ [cytoplasm] + phosphate [cytoplasm] + L-aspartate [cytoplasm]. L-Aspartate transport via Amino-acid ABC transporter, encoded by SPLC1_S542610.
- ATP [cytoplasm] + H2O [cytoplasm] + L-glutamate [periplasm] => ADP [cytoplasm] + H+ [cytoplasm] + phosphate [cytoplasm] + L-glutamate [cytoplasm]. L-Glutamate transport  via Amino-acid ABC transporter, encoded by SPLC1_S542610.
- ATP [cytoplasm] + H2O [cytoplasm] + L-arginine [periplasm] => ADP [cytoplasm] + H+ [cytoplasm] + phosphate [cytoplasm] + L-arginine [cytoplasm]. L-Arginine transport via High affinity arginine ABC transporter, encoded by SPLC1_S530910.
- ATP [cytoplasm] + H2O [cytoplasm] + L-phenylalanine [periplasm] => ADP [cytoplasm] + H+ [cytoplasm] + phosphate [cytoplasm] + L-phenylalanine [cytoplasm]. L-Phenylalanine transport via ABC-type amino acid transporter, encoded by SPLC1_S501090.
- ATP [cytoplasm] + H2O [cytoplasm] + L-alanine [periplasm] => ADP [cytoplasm] + H+ [cytoplasm] + phosphate [cytoplasm] + L-alanine [cytoplasm]. L-Alanine transport  via ABC-type amino acid transporter, encoded by SPLC1_S501090.
- Sodium [periplasm] + L-alanine [periplasm] => Sodium [cytoplasm] + L-alanine [cytoplasm]. Alanine transport  via sodium alanine symporter, encoded by SPLC1_S530730.
- ATP [cytoplasm] + H2O [cytoplasm] + glycine [periplasm] => ADP [cytoplasm] + H+ [cytoplasm] + phosphate [cytoplasm] + glycine [cytoplasm]. Glycine transport  via ABC-type amino acid transporter, encoded by SPLC1_S501090.
- ATP [cytoplasm] + H2O [cytoplasm] + L-proline [periplasm] => ADP [cytoplasm] + H+ [cytoplasm] + phosphate [cytoplasm] + L-proline [cytoplasm]. L-Proline transport  via ABC-type amino acid transporter, encoded by SPLC1_S501090.
- ATP [cytoplasm] + H2O [cytoplasm] + L-homoserine [periplasm] => ADP [cytoplasm] + H+ [cytoplasm] + phosphate [cytoplasm] + L-homoserine [cytoplasm]. L-Homoserine transport  via ABC-type amino acid transporter, encoded by SPLC1_S501090.
- H+ [periplasm] + D-alanine [periplasm] <=> H+ [cytoplasm] + D-alanine [cytoplasm]. D-alanine reversible transport via proton symport (periplasm), no gene assigned.
- ATP [cytoplasm] + H2O [cytoplasm] + L-ornithine [periplasm] => ADP [cytoplasm] + H+ [cytoplasm] + phosphate [cytoplasm] + L-ornithine [cytoplasm]. Ornithine transport  via ABC-type amino acid transporter, encoded by SPLC1_S501090.
- ATP [cytoplasm] + H2O [cytoplasm] + Urea [periplasm] => ADP [cytoplasm] + H+ [cytoplasm] + phosphate [cytoplasm] + Urea [cytoplasm]. Urea transport via ABC system, encoded by SPLC1_S100250 and SPLC1_S100260 and SPLC1_S100270 and SPLC1_S100280 and SPLC1_S100300 and SPLC1_S100290.
- ATP [cytoplasm] + H2O [cytoplasm] + biotin [periplasm] => ADP [cytoplasm] + H+ [cytoplasm] + phosphate [cytoplasm] + biotin [cytoplasm]. biotin transport via  ABC biotin transport system, encoded by SPLC1_S180040 and SPLC1_S040400 and SPLC1_S170660.
- biotin [periplasm] <=> biotin [extracellular]. biotin transport via diffusion, no gene assigned.
- H+ [periplasm] + D-galactose [periplasm] => H+ [cytoplasm] + D-galactose [cytoplasm]. D-galactose transport in via galactoside symporter, encoded by SPLC1_S206590.
- ATP [cytoplasm] + H2O [cytoplasm] + spermidine [periplasm] => ADP [cytoplasm] + H+ [cytoplasm] + phosphate [cytoplasm] + spermidine [cytoplasm]. spermidine transport via spermidineputrescine ABC transporter ATPase subunit, encoded by SPLC1_S220230 and SPLC1_S570260 and SPLC1_S220240 and SPLC1_S220250.
- spermidine [periplasm] <=> spermidine [extracellular]. spermidine transport via diffusion, encoded by SPLC1_S220230 and SPLC1_S570260 and SPLC1_S220240 and SPLC1_S220250.
- ATP [cytoplasm] + H2O [cytoplasm] + putrescine [periplasm] => ADP [cytoplasm] + H+ [cytoplasm] + phosphate [cytoplasm] + putrescine [cytoplasm]. putrescine transport via spermidineputrescine ABC transporter ATPase subunit, no gene assigned. Closed in the default model.
- putrescine [periplasm] <=> putrescine [cytoplasm]. putrescine transport via diffusion, encoded by SPLC1_S202610. Closed in the default model.
- nickel [periplasm] => nickel [cytoplasm]. nickel (+2) transport in via permease CorA, no gene assigned.
- nickel [periplasm] <=> Ni2 [extracellular]. nickel (+2) transport via diffusion, encoded by SPLC1_S500220.
- ATP [cytoplasm] + H2O [cytoplasm] + Cu+ [cytoplasm] => ADP [cytoplasm] + H+ [cytoplasm] + phosphate [cytoplasm] + Cu+ [periplasm]. Copper (Cu +1) transport out via ABC transporter by copper-translocating P-type ATPase, encoded by SPLC1_S033160.
- Cu+ [extracellular] <=> Cu+ [periplasm]. Copper (Cu +1) transport via diffusion, encoded by SPLC1_S061060.
- ATP [cytoplasm] + H2O [cytoplasm] + cyanate [periplasm] => H+ [cytoplasm] + phosphate [cytoplasm] + cyanate [cytoplasm]. Cyanate  transport by ABC transporter, no gene assigned.
- cyanate [periplasm] <=> cyanate [extracellular]. Cyanate  transport via diffusion, no gene assigned.
- H+ [periplasm] + Mn2 [periplasm] => H+ [cytoplasm] + Mn2+ [cytoplasm]. manganese (Mn+2) transport in via proton symport, encoded by SPLC1_S080770 or SPLC1_S080790.
- Mn2 [periplasm] <=> Mn2 [extracellular]. manganese (Mn+2) transport in via via diffusion, encoded by SPLC1_S532190.
- Chloride [periplasm] => Chloride [cytoplasm]. chloride transport via channel core, no gene assigned.
- Chloride [periplasm] <=> Chloride [extracellular]. chloride transport via channel core, no gene assigned.
- H2O2 [cytoplasm] <=> H2O2 [periplasm]. hydrogen peroxide transport, no gene assigned.
- H2O2 [periplasm] <=> H2O2 [extracellular]. Hydrogen peroxide transport (e), no gene assigned.
- H2S [cytoplasm] <=> H2S [periplasm]. H2S transport, no gene assigned.
- H2S [periplasm] <=> H2S [extracellular]. H2S transport (e), encoded by SPLC1_S061060.
- Sulfite [cytoplasm] <=> Sulfite [periplasm]. Sulfite transport, no gene assigned.
- Sulfite [periplasm] <=> Sulfite [extracellular]. Sulfite transport (e), no gene assigned.
- O2 [periplasm] <=> O2 [extracellular]. O2 transport (e), encoded by SPLC1_S051310.
- H+ [periplasm] <=> H+ [extracellular]. Proton transport (e), no gene assigned.
- H2O [periplasm] <=> H2O [extracellular]. H2O transport (e), encoded by SPLC1_S410720 or SPLC1_S532440 or SPLC1_S490360 or SPLC1_S530370.
- alpha-D-glucose [periplasm] <=> alpha-D-glucose [extracellular]. D-glucose transport  transport via diffusion by carbohydrate-selective porin OprB, encoded by SPLC1_S410720 or SPLC1_S532440 or SPLC1_S490360 or SPLC1_S530370.
- beta-D-glucose [periplasm] <=> beta-D-glucose [extracellular]. D-glucose transport  transport via diffusion by carbohydrate-selective porin OprB, encoded by SPLC1_S410720 or SPLC1_S532440 or SPLC1_S490360 or SPLC1_S530370.
- D-fructose [periplasm] <=> D-fructose [extracellular]. D-Fructose transport via diffusion by carbohydrate-selective porin OprB, encoded by SPLC1_S410720 or SPLC1_S532440 or SPLC1_S490360 or SPLC1_S530370.
- D-Lactose [periplasm] <=> D-Lactose [extracellular]. D-Lactose transport via diffusion by carbohydrate-selective porin OprB, encoded by SPLC1_S410720 or SPLC1_S532440 or SPLC1_S490360 or SPLC1_S530370.
- D-galactose [periplasm] <=> D-galactose [extracellular]. D-Galactose transport via diffusion by carbohydrate-selective porin OprB, encoded by SPLC1_S410720 or SPLC1_S532440 or SPLC1_S490360 or SPLC1_S530370.
- maltose [periplasm] <=> maltose [extracellular]. Maltose transport via diffusion by carbohydrate-selective porin OprB, encoded by SPLC1_S410720 or SPLC1_S532440 or SPLC1_S490360 or SPLC1_S530370.
- sucrose [periplasm] <=> sucrose [extracellular]. Sucrose transport via diffusion by carbohydrate-selective porin OprB, no gene assigned.
- citrate [periplasm] <=> citrate [extracellular]. Citrate transport (e), no gene assigned.
- acetate [periplasm] <=> acetate [extracellular]. Acetate transport (e), no gene assigned.
- phosphate [periplasm] <=> phosphate [extracellular]. Phosphate transport (e), encoded by SPLC1_S370690 or SPLC1_S370700.
- Sulfate [periplasm] <=> Sulfate [extracellular]. Sulfate transport (e), encoded by SPLC1_S030430.
- NO3 [periplasm] <=> NO3 [extracellular]. nitrate transport via diffusion (extracellular to periplasm), encoded by SPLC1_S061060.
- Mg2+ [periplasm] <=> Mg2+ [extracellular]. Mg transport via diffusion, encoded by SPLC1_S061060.
- Mo [periplasm] <=> Mo [extracellular]. Molybdenum transport via diffusion, encoded by SPLC1_S051310.
- Sodium [periplasm] <=> Sodium [extracellular]. Sodium transport (e) via diffusion, encoded by SPLC1_S170950 or SPLC1_S061060.
- K [periplasm] <=> K [extracellular]. K+ transport via potassium channel protein, encoded by SPLC1_S061060.
- NH4+ [periplasm] <=> Ammonium [extracellular]. Ammonia transport via diffusion, encoded by SPLC1_S061060.
- Fe2+ [periplasm] <=> Fe2+ [extracellular]. Fe2+ transport via diffusion, no gene assigned.
- Zinc [extracellular] <=> Zinc [periplasm]. Zinc transport via diffusion, encoded by SPLC1_S061060.
- ATP [cytoplasm] + H2O [cytoplasm] + Zinc [periplasm] => ADP [cytoplasm] + H+ [cytoplasm] + phosphate [cytoplasm] + Zinc [cytoplasm]. Zn2+ transport (p)  via ABC transporter, encoded by (SPLC1_S031270 and SPLC1_S080770 and SPLC1_S080780) or (SPLC1_S031270 and SPLC1_S031300 and SPLC1_S080780) or SPLC1_S083010.
- ATP [cytoplasm] + H2O [cytoplasm] + Zinc [cytoplasm] => ADP [cytoplasm] + H+ [cytoplasm] + phosphate [cytoplasm] + Zinc [periplasm]. Zn2+ transport (p)  transport  out via ABC transporter, encoded by SPLC1_S500220.
- Fe3+ [periplasm] <=> Fe3+ [extracellular]. Fe3+ transport via diffusion, no gene assigned.
- NO2 [periplasm] <=> NO2 [extracellular]. Nitrite transport (e), no gene assigned.
- Superoxide anion [periplasm] <=> Superoxide anion [extracellular]. Superoxide anion transport (e), no gene assigned.
- uracil [periplasm] <=> uracil [extracellular]. Uracil transport (e), no gene assigned.
- alpha-ketoglutarate [periplasm] <=> alpha-ketoglutarate [extracellular]. alpha-ketoglutarate transport (e), no gene assigned.
- succinate [periplasm] <=> succinate [extracellular]. Succinate transport (e), no gene assigned.
- L-isoleucine [periplasm] <=> L-isoleucine [extracellular]. L-Isoleucine transport (e), no gene assigned.
- L-leucine [periplasm] <=> L-leucine [extracellular]. L-Leucine transport (e), no gene assigned.
- L-methionine [periplasm] <=> L-methionine [extracellular]. L-Methionine transport (e), no gene assigned.
- L-phenylalanine [periplasm] <=> L-phenylalanine [extracellular]. L-Phenylalanine transport (e), no gene assigned.
- L-threonine [periplasm] <=> L-threonine [extracellular]. L-Threonine transport (e), no gene assigned.
- L-tryptophan [periplasm] <=> L-tryptophan [extracellular]. L-Tryptophan transport (e), no gene assigned.
- L-valine [periplasm] <=> L-valine [extracellular]. L-Valine transport (e), no gene assigned.
- L-arginine [periplasm] <=> L-arginine [extracellular]. L-Arginine transport (e), no gene assigned.
- L-histidine [periplasm] <=> L-histidine [extracellular]. L-Histidine transport (e), no gene assigned.
- L-alanine [periplasm] <=> L-alanine [extracellular]. L-Alanine transport (e), no gene assigned.
- L-aspartate [periplasm] <=> L-aspartate [extracellular]. L-Aspartate transport (e), no gene assigned.
- L-glutamate [periplasm] <=> L-glutamate [extracellular]. L-Glutamate transport (e), no gene assigned.
- L-cysteine [periplasm] <=> L-cysteine [extracellular]. L-Cysteine transport (e), no gene assigned.
- glycine [periplasm] <=> glycine [extracellular]. Glycine transport (e), no gene assigned.
- L-proline [periplasm] <=> L-proline [extracellular]. L-Proline transport (e), no gene assigned.
- L-serine [periplasm] <=> L-serine [extracellular]. L-Serine transport (e), no gene assigned.
- L-tyrosine [periplasm] <=> L-tyrosine [extracellular]. L-Tyrosine transport (e), no gene assigned.
- L-asparagine [periplasm] <=> L-asparagine [extracellular]. L-Asparagine transport (e), no gene assigned.
- L-glutamine [periplasm] <=> L-glutamine [extracellular]. L-Glutamine transport (e), no gene assigned.
- L-homoserine [periplasm] <=> L-homoserine [extracellular]. L-Homoserine transport (e), no gene assigned.
- L-ornithine [periplasm] <=> L-ornithine [extracellular]. Ornithine transport (e), no gene assigned.
- Urea [periplasm] <=> Urea [extracellular]. Urea transport (e), no gene assigned.
- D-alanine [periplasm] <=> D-alanine [extracellular]. Transport  ala-D, no gene assigned.
- Hg2 [cytoplasm] <=> Hg2 [periplasm]. Hg2+ transport (p), no gene assigned.
- Hg2 [periplasm] <=> Hg2 [extracellular]. Hg2+ transport (e), no gene assigned.
- D-ribose [cytoplasm] <=> D-ribose [periplasm]. Ribose transport (p), no gene assigned.
- D-ribose [periplasm] <=> D-ribose [extracellular]. Ribose transport (e), no gene assigned.
- sn-Glycero-3-phosphocholine [extracellular] <=> sn-Glycero-3-phosphocholine [periplasm]. glycero-3-phosphocholine transport via diffusion (extracellular to periplasm), no gene assigned. Closed in the default model.
- sn-Glycero-3-phosphoethanolamine [extracellular] <=> sn-Glycero-3-phosphoethanolamine [periplasm]. glycero-3-phosphoethanolamine transport via diffusion (extracellular to periplasm), no gene assigned. Closed in the default model.
- p-Cresol [cytoplasm] => p-Cresol [extracellular]. Sink p-Cresol, no gene assigned.
- CO [cytoplasm] => CO [extracellular]. Sink needed to allow carbon monoxide to leave system, no gene assigned.
- L-lactate [cytoplasm] => L-lactate [extracellular]. Lactate transport (p), no gene assigned.
- biomass [cytoplasm] => biomass [extracellular]. biomass export, no gene assigned.
- H+ [periplasm] + Ca2+ [cytoplasm] => H+ [cytoplasm] + Ca2 [periplasm]. Calcium  transport out via proton antiport (periplasm), encoded by SPLC1_S410680.
- Sodium [periplasm] + Ca2 [periplasm] => Sodium [cytoplasm] + Ca2+ [cytoplasm]. Calcium  transport via Na+Ca+ antiporter CaCA family, encoded by SPLC1_S430150.
- ATP [cytoplasm] + H2O [cytoplasm] + Ca2 [periplasm] => ADP [cytoplasm] + H+ [cytoplasm] + phosphate [cytoplasm] + Ca2+ [cytoplasm]. Calcium  transport via ABC system, encoded by SPLC1_S230970 or SPLC1_S030670.
- Ca2 [periplasm] <=> Ca2 [extracellular]. Calcium transport via diffusion, no gene assigned.
- ATP [cytoplasm] + H2O [cytoplasm] + Cu2+ [periplasm] => ADP [cytoplasm] + H+ [cytoplasm] + phosphate [cytoplasm] + Cu2+ [cytoplasm]. Cu2+ transport via ABC transporter, encoded by SPLC1_S033160 or SPLC1_S083010.
- ATP [cytoplasm] + H2O [cytoplasm] + Cu2+ [cytoplasm] => ADP [cytoplasm] + H+ [cytoplasm] + phosphate [cytoplasm] + Cu2+ [periplasm]. Cu2+ transport out via Copper-exporting ATPase (EC 1.16.3.1), encoded by SPLC1_S411790.
- Cu2+ [periplasm] <=> Cu2 [extracellular]. Cu2+ transport via diffusion, encoded by SPLC1_S520890.
- ATP [cytoplasm] + H2O [cytoplasm] + Cu2+ [cytoplasm] => ADP [cytoplasm] + H+ [cytoplasm] + phosphate [cytoplasm] + Cu2+ [periplasm]. Copper (Cu+2) out via  ABC transporter, encoded by SPLC1_S012060.
- ATP [cytoplasm] + H2O [cytoplasm] + Co2+ [periplasm] => ADP [cytoplasm] + H+ [cytoplasm] + phosphate [cytoplasm] + Co2+ [cytoplasm]. Co2+ transport  via ABC transporter, encoded by (SPLC1_S061390 and SPLC1_S061400 and SPLC1_S230830) or (SPLC1_S230830 and SPLC1_S540340 and SPLC1_S061400).
- ATP [cytoplasm] + H2O [cytoplasm] + Co2+ [cytoplasm] => ADP [cytoplasm] + H+ [cytoplasm] + phosphate [cytoplasm] + Co2+ [periplasm]. Co2+ transport  out via ABC transporter, encoded by SPLC1_S033160.
- Co2+ [periplasm] => Co2+ [cytoplasm]. cobalt transport in via permease CorA, encoded by SPLC1_S540360.
- Co2+ [periplasm] <=> Co2+ [extracellular]. cobalt transport in via diffusion, encoded by SPLC1_S061060.
- ATP [cytoplasm] + H2O [cytoplasm] + L-lysine [periplasm] => ADP [cytoplasm] + H+ [cytoplasm] + phosphate [cytoplasm] + L-lysine [cytoplasm]. L-Lysine transport ABC-type amino acid transport, encoded by SPLC1_S501090.
- ATP [cytoplasm] + H2O [cytoplasm] + L-lysine [cytoplasm] => ADP [cytoplasm] + H+ [cytoplasm] + phosphate [cytoplasm] + L-lysine [periplasm]. L-Lysine transport out via lysine exporter protein, encoded by SPLC1_S170850.
- L-lysine [periplasm] <=> L-lysine [extracellular]. L-Lysine transport (e), no gene assigned.
Boundary reactions, extracellular, leaves the system: Methanol.